A KEGG organism pathway
Organism: Paenarthrobacter sp. R1 (Prokaryotes > Bacteria > Actinomycetota > Paenarthrobacter)
The steps and any description are KEGG's general ones. This genome's genes are matched to them by orthology.
Only part of this genome's gene assignments is listed here.

## Reaction sequence 1
1. beta-D-Glucose 6-phosphate => D-Glucono-1,5-lactone 6-phosphate. beta-D-Glucose 6-phosphate + NADP+ <=> D-Glucono-1,5-lactone 6-phosphate + NADPH + H+ (R02736, EC 1.1.1.363, 1.1.1.49). Catalysed by glucose-6-phosphate 1-dehydrogenase: QN084_01460, zwf (QN084_21895). Alternatively: beta-D-Glucose 6-phosphate + NAD+ <=> D-Glucono-1,5-lactone 6-phosphate + NADH + H+ (R10907, EC 1.1.1.363). Catalysed by glucose-6-phosphate 1-dehydrogenase: QN084_01460, zwf.
2. D-Glucono-1,5-lactone 6-phosphate => 6-Phospho-D-gluconate. D-Glucono-1,5-lactone 6-phosphate + H2O <=> 6-Phospho-D-gluconate (R02035, EC 3.1.1.31). Catalysed by 6-phosphogluconolactonase: pgl (QN084_21885).
3. 6-Phospho-D-gluconate => D-Ribulose 5-phosphate. 6-Phospho-D-gluconate + NADP+ <=> D-Ribulose 5-phosphate + CO2 + NADPH + H+ (R01528, EC 1.1.1.44). Catalysed by 6-phosphogluconate dehydrogenase: gndA (QN084_00815), gnd (QN084_10820). Alternatively: 6-Phospho-D-gluconate + NAD+ <=> D-Ribulose 5-phosphate + CO2 + NADH + H+ (R10221, EC 1.1.1.343). Catalysed by 6-phosphogluconate dehydrogenase: gndA, gnd.
4. D-Ribulose 5-phosphate <=> D-Xylulose 5-phosphate (R01529, EC 5.1.3.1). Catalysed by ribulose-phosphate 3-epimerase: rpe (QN084_20240).
5. From the product of step 3: D-Ribulose 5-phosphate <=> D-Ribose 5-phosphate. D-Ribose 5-phosphate <=> D-Ribulose 5-phosphate (R01056, EC 5.3.1.6). Catalysed by ribose 5-phosphate isomerase B: QN084_00660, QN084_10510, QN084_17075.
6. D-Ribose 5-phosphate + D-Xylulose 5-phosphate <=> Sedoheptulose 7-phosphate + D-Glyceraldehyde 3-phosphate. Sedoheptulose 7-phosphate + D-Glyceraldehyde 3-phosphate <=> D-Ribose 5-phosphate + D-Xylulose 5-phosphate (R01641, EC 2.2.1.1). Catalysed by transketolase: QN084_10480, QN084_10485, tkt (QN084_21910).
7. Sedoheptulose 7-phosphate + D-Glyceraldehyde 3-phosphate <=> D-Erythrose 4-phosphate + D-Fructose 6-phosphate (R08575, EC 2.2.1.2). Catalysed by transaldolase: tal (QN084_21905).
8. D-Erythrose 4-phosphate + D-Xylulose 5-phosphate <=> D-Fructose 6-phosphate + D-Glyceraldehyde 3-phosphate. D-Fructose 6-phosphate + D-Glyceraldehyde 3-phosphate <=> D-Erythrose 4-phosphate + D-Xylulose 5-phosphate (R01067, EC 2.2.1.1). Catalysed by transketolase: QN084_10480, QN084_10485, tkt.
9. D-Fructose 6-phosphate <=> alpha-D-Glucose 6-phosphate. alpha-D-Glucose 6-phosphate <=> D-Fructose 6-phosphate (R13199, EC 5.3.1.9). Catalysed by glucose-6-phosphate isomerase: QN084_21900.
10. alpha-D-Glucose 6-phosphate <=> beta-D-Glucose 6-phosphate (R02739, EC 5.3.1.9). Catalysed by glucose-6-phosphate isomerase: QN084_21900.

## Reaction sequence 2
1. D-Ribulose 5-phosphate + Formaldehyde <=> D-arabino-Hex-3-ulose 6-phosphate (R05338, EC 4.1.2.43). Catalysed by 3-hexulose-6-phosphate synthase: hxlA (QN084_10400).
2. D-arabino-Hex-3-ulose 6-phosphate <=> D-Fructose 6-phosphate (R05339, EC 5.3.1.27). Catalysed by 6-phospho-3-hexuloisomerase: hxlB (QN084_10405).
3. D-Fructose 6-phosphate => D-Fructose 1,6-bisphosphate. ATP + D-Fructose 6-phosphate <=> ADP + D-Fructose 1,6-bisphosphate (R00756, EC 2.7.1.11). Catalysed by 6-phosphofructokinase 2: QN084_20425; ATP-dependent phosphofructokinase / diphosphate-dependent phosphofructokinase: QN084_04770, QN084_20990, QN084_22940.
4. D-Fructose 1,6-bisphosphate <=> D-Glyceraldehyde 3-phosphate. D-Fructose 1,6-bisphosphate <=> Glycerone phosphate + D-Glyceraldehyde 3-phosphate (R01068, EC 4.1.2.13). Catalysed by fructose-bisphosphate aldolase, class II: fbaA (QN084_14225), QN084_18595.

## Further reactions
- 2-Dehydro-3-deoxy-6-phospho-D-gluconate <=> D-Glyceraldehyde 3-phosphate + Pyruvate (R05605, EC 4.1.2.14). Catalysed by 2-dehydro-3-deoxyphosphogluconate aldolase / (4S)-4-hydroxy-2-oxoglutarate aldolase: QN084_10005, QN084_10355, QN084_20825.
- D-Ribose 5-phosphate <=> 5-Phospho-alpha-D-ribose 1-diphosphate. ATP + D-Ribose 5-phosphate <=> AMP + 5-Phospho-alpha-D-ribose 1-diphosphate (R01049, EC 2.7.6.1). Catalysed by ribose-phosphate pyrophosphokinase: QN084_18080.
- 2-Dehydro-3-deoxy-D-gluconate => 2-Dehydro-3-deoxy-6-phospho-D-gluconate. ATP + 2-Dehydro-3-deoxy-D-gluconate <=> ADP + 2-Dehydro-3-deoxy-6-phospho-D-gluconate (R01541, EC 2.7.1.45). Catalysed by 2-dehydro-3-deoxygluconokinase: QN084_10010, QN084_20820.
- D-Xylulose 5-phosphate => D-Glyceraldehyde 3-phosphate. D-Xylulose 5-phosphate + Orthophosphate <=> Acetyl phosphate + D-Glyceraldehyde 3-phosphate + H2O (R01621, EC 4.1.2.9). Catalysed by xylulose-5-phosphate/fructose-6-phosphate phosphoketolase: QN084_00995, QN084_21140.
- D-Fructose 6-phosphate <=> D-Fructose 1,6-bisphosphate. Diphosphate + D-Fructose 6-phosphate <=> Orthophosphate + D-Fructose 1,6-bisphosphate (R00764, EC 2.7.1.90). Catalysed by ATP-dependent phosphofructokinase / diphosphate-dependent phosphofructokinase: QN084_04770, QN084_20990, QN084_22940.
- D-Fructose 1,6-bisphosphate => D-Fructose 6-phosphate. D-Fructose 1,6-bisphosphate + H2O <=> D-Fructose 6-phosphate + Orthophosphate (R00762, EC 3.1.3.11). Catalysed by fructose-1,6-bisphosphatase II: glpX (QN084_17905).
- alpha-D-Glucose 6-phosphate <=> beta-D-Fructose 6-phosphate (R02740, EC 5.3.1.9). Catalysed by glucose-6-phosphate isomerase: QN084_21900.
- D-Gluconic acid => 6-Phospho-D-gluconate. ATP + D-Gluconic acid <=> ADP + 6-Phospho-D-gluconate (R01737, EC 2.7.1.12). Catalysed by gluconokinase: QN084_03495.
- D-Gluconic acid => 2-Keto-D-gluconic acid. D-Gluconic acid + FAD <=> 2-Keto-D-gluconic acid + FADH2 (R01741, EC 1.1.99.3). Catalysed by gluconate 2-dehydrogenase alpha chain: QN084_20785; gluconate 2-dehydrogenase gamma chain: QN084_09950.
- D-Glucono-1,5-lactone => D-Gluconic acid. D-Glucono-1,5-lactone + H2O <=> D-Gluconic acid (R01519, EC 3.1.1.17). Catalysed by gluconolactonase: QN084_14255.
- D-Ribose <=> D-Ribose 5-phosphate. ATP + D-Ribose <=> ADP + D-Ribose 5-phosphate (R01051, EC 2.7.1.15). Catalysed by ribokinase: QN084_07990.
- alpha-D-Ribose 1-phosphate <=> D-Ribose 5-phosphate (R01057, EC 5.4.2.2). Catalysed by phosphoglucomutase: pgm (QN084_11175).
- 2-Deoxy-D-ribose 5-phosphate <=> D-Glyceraldehyde 3-phosphate. 2-Deoxy-D-ribose 5-phosphate <=> D-Glyceraldehyde 3-phosphate + Acetaldehyde (R01066, EC 4.1.2.4). Catalysed by deoxyribose-phosphate aldolase: deoC (QN084_18180).
- Deoxyribose <=> 2-Deoxy-D-ribose 5-phosphate. 2-Deoxy-D-ribose 5-phosphate + ADP <=> Deoxyribose + ATP (R02750, EC 2.7.1.15). Catalysed by ribokinase: QN084_07990.

Name of this pathway: Pentose phosphate pathway - Paenarthrobacter sp. R1
KEGG pathway phrz00030
Class: Metabolism > Carbohydrate metabolism

The pentose phosphate pathway is a process of glucose turnover that produces NADPH as reducing equivalents and pentoses as essential parts of nucleotides. There are two different phases in the pathway. One is irreversible oxidative phase in which glucose-6P is converted to ribulose-5P by oxidative decarboxylation, and NADPH is generated. The other is reversible non-oxidative phase in which phosphorylated sugars are interconverted to generate xylulose-5P, ribulose-5P, and ribose-5P. Phosphoribosyl pyrophosphate (PRPP) formed from ribose-5P is an activated compound used in the biosynthesis of histidine and purine/pyrimidine nucleotides. This pathway map also shows the Entner-Doudoroff pathway where 6-P-gluconate is dehydrated and then cleaved into pyruvate and glyceraldehyde-3P.

## Modules complete in this genome
- Glucuronate degradation, glucuronate => pyruvate + glyceraldehyde-3P (M00061)
- Formaldehyde assimilation, ribulose monophosphate pathway (M00345)
- Pentose phosphate pathway (Pentose phosphate cycle) (M00004)
- PRPP biosynthesis, ribose-5P => PRPP (M00005)
- Pentose phosphate pathway, oxidative phase, glucose-6P => ribulose-5P (M00006)
- Pentose phosphate pathway, non-oxidative phase, fructose-6P => ribose-5P (M00007)
